One subsystem of Genome-scale model of Yarrowia lipolytica W29 (Wheeldon-Lab/iyali26_gem), a genome-scale metabolic model of Yarrowia lipolytica: 34 reactions and 9 genes.

1. cis-prenyltransferase step 01, EC 2.5.1.29, 2.5.1.-
   farnesyl diphosphate + isopentenyl diphosphate + 3 H+_p+1 => diphosphate + geranylgeranyl diphosphate  (lipid particle)
   Genes: YALI1_C26036g or YALI1_D21543g

2. cis-prenyltransferase step 02, EC 2.5.1.81, 2.5.1.-
   isopentenyl diphosphate + geranylgeranyl diphosphate => diphosphate + pentaprenyl diphosphate  (lipid particle)
   Genes: YALI1_C26036g or YALI1_D21543g

3. cis-prenyltransferase step 03, EC 2.5.1.-
   isopentenyl diphosphate + pentaprenyl diphosphate => diphosphate + hexaprenyl diphosphate  (lipid particle)
   Genes: YALI1_C26036g or YALI1_D21543g

4. cis-prenyltransferase step 04, EC 2.5.1.-
   isopentenyl diphosphate + hexaprenyl diphosphate => diphosphate + heptaprenyl diphosphate  (lipid particle)
   Genes: YALI1_C26036g or YALI1_D21543g

5. cis-prenyltransferase step 05, EC 2.5.1.-
   isopentenyl diphosphate + heptaprenyl diphosphate => diphosphate + octaprenyl diphosphate  (lipid particle)
   Genes: YALI1_C26036g or YALI1_D21543g

6. cis-prenyltransferase step 06, EC 2.5.1.85, 2.5.1.-
   isopentenyl diphosphate + octaprenyl diphosphate => diphosphate + nonaprenyl diphosphate  (lipid particle)
   Genes: YALI1_C26036g or YALI1_D21543g

7. cis-prenyltransferase step 07, EC 2.5.1.-
   isopentenyl diphosphate + nonaprenyl diphosphate => diphosphate + decaprenyl diphosphate  (lipid particle)
   Genes: YALI1_C26036g or YALI1_D21543g

8. cis-prenyltransferase step 08, EC 2.5.1.87, 2.5.1.-
   isopentenyl diphosphate + decaprenyl diphosphate => diphosphate + undecaprenyl diphosphate  (lipid particle)
   Genes: YALI1_C26036g or YALI1_D21543g

9. cis-prenyltransferase step 09, EC 2.5.1.87, 2.5.1.-
   isopentenyl diphosphate + undecaprenyl diphosphate => diphosphate + dodecaprenyl diphosphate  (lipid particle)
   Genes: YALI1_C26036g or YALI1_D21543g

10. cis-prenyltransferase step 10, EC 2.5.1.87, 2.5.1.-
   isopentenyl diphosphate + dodecaprenyl diphosphate => diphosphate + tridecaprenyl diphosphate  (lipid particle)
   Genes: YALI1_C26036g or YALI1_D21543g

11. cis-prenyltransferase step 11, EC 2.5.1.87, 2.5.1.-
   isopentenyl diphosphate + tridecaprenyl diphosphate => diphosphate + tetradecaprenyl diphosphate  (lipid particle)
   Genes: YALI1_C26036g or YALI1_D21543g

12. cis-prenyltransferase step 12, EC 2.5.1.87, 2.5.1.-
   isopentenyl diphosphate + tetradecaprenyl diphosphate => diphosphate + pentadecaprenyl diphosphate  (lipid particle)
   Genes: YALI1_C26036g or YALI1_D21543g

13. cis-prenyltransferase step 13, EC 2.5.1.87, 2.5.1.-
   isopentenyl diphosphate + pentadecaprenyl diphosphate => diphosphate + hexadecaprenyl diphosphate  (lipid particle)
   Genes: YALI1_C26036g or YALI1_D21543g

14. cis-prenyltransferase step 14, EC 2.5.1.87, 2.5.1.-
   isopentenyl diphosphate + hexadecaprenyl diphosphate <=> diphosphate + heptadecaprenyl diphosphate  (lipid particle)
   Genes: YALI1_C26036g or YALI1_D21543g

15. cis-prenyltransferase step 15, EC 2.5.1.87, 2.5.1.-
   isopentenyl diphosphate + heptadecaprenyl diphosphate <=> diphosphate + octadecaprenyl diphosphate  (lipid particle)
   Genes: YALI1_C26036g or YALI1_D21543g

16. cis-prenyltransferase step 16, EC 2.5.1.87, 2.5.1.-
   isopentenyl diphosphate + octadecaprenyl diphosphate => diphosphate + nonadecaprenyl diphosphate  (lipid particle)
   Genes: YALI1_C26036g or YALI1_D21543g

17. cis-prenyltransferase step 17, EC 2.5.1.87, 2.5.1.-
   isopentenyl diphosphate + nonadecaprenyl diphosphate => diphosphate + icosaprenyl diphosphate  (lipid particle)
   Genes: YALI1_C26036g or YALI1_D21543g

18. cis-prenyltransferase step 18, EC 2.5.1.87, 2.5.1.-
   isopentenyl diphosphate + icosaprenyl diphosphate => diphosphate + henicosaprenyl diphosphate  (lipid particle)
   Genes: YALI1_C26036g or YALI1_D21543g

19. cis-prenyltransferase step 19, EC 2.5.1.87, 2.5.1.-
   isopentenyl diphosphate + henicosaprenyl diphosphate => diphosphate + docosaprenyl diphosphate  (lipid particle)
   Genes: YALI1_C26036g or YALI1_D21543g

20. dimethylallyltranstransferase, EC 2.5.1.1, 2.5.1.10
   isopentenyl diphosphate + prenyl diphosphate => diphosphate + geranyl diphosphate  (cytoplasm)
   Genes: YALI1_E06759g

21. geranyltranstransferase, EC 2.5.1.10, 2.5.1.1
   isopentenyl diphosphate + geranyl diphosphate => diphosphate + farnesyl diphosphate + 3 H+_p+1  (cytoplasm)
   Genes: YALI1_E06759g

22. farnesyltranstransferase, EC 2.5.1.29
   isopentenyl diphosphate + farnesyl diphosphate + 3 H+_p+1 => diphosphate + geranylgeranyl diphosphate  (cytoplasm)
   Genes: YALI1_D21022g

23. geranylgeranyltranstransferase, EC 2.5.1.-, 2.5.1.81
   isopentenyl diphosphate + geranylgeranyl diphosphate => diphosphate + pentaprenyl diphosphate  (cytoplasm)

24. hydroxymethylglutaryl CoA reductase, EC 1.1.1.34
   2 H+_p+1 + 2 NADPH + 3-hydroxy-3-methylglutaryl-CoA => 2 NADP(+)_C21H28N7O17P3 + CoA + (R)-mevalonate  (cytoplasm)
   Genes: YALI1_E05731g

25. mevalonate kinase (atp), EC 2.7.1.36
   ATP + (R)-mevalonate => ADP + (R)-5-phosphomevalonic acid  (cytoplasm)
   Genes: YALI1_B21004g

26. phosphomevalonate kinase, EC 2.7.4.2
   ATP + (R)-5-phosphomevalonic acid => ADP + (R)-5-diphosphomevalonic acid  (cytoplasm)
   Genes: COBRAProtein569

27. mevalonate pyrophoshate decarboxylase, EC 4.1.1.33
   ATP + (R)-5-diphosphomevalonic acid => phosphate + CO2 + ADP + isopentenyl diphosphate  (cytoplasm)
   Genes: YALI1_F08363g

28. isopentenyl-diphosphate D-isomerase, EC 5.3.3.2
   isopentenyl diphosphate <=> prenyl diphosphate  (cytoplasm)
   Genes: YALI1_F06018g

29. Geranyl-diphosphate:isopentenyl-diphosphate geranyltrans-transferase, EC 2.5.1.1, 2.5.1.10
   isopentenyl diphosphate + geranyl diphosphate => diphosphate + trans,trans-Farnesyl diphosphate  (cytoplasm)
   Genes: YALI1_D21022g or YALI1_E06759g

30. (2E,6E)-farnesyl-diphosphate:isopentenyl-diphosphate cistransferase (adding 10-55 isopentenyl units), EC 2.5.1.-
   2 H+_p+1 + isopentenyl diphosphate + trans,trans-Farnesyl diphosphate => diphosphate + Dehydrodolichol diphosphate  (cytoplasm)
   Genes: YALI1_C26036g or YALI1_D21543g

31. NO NAME
   6.5 oxygen + Dehydrodolichol diphosphate => 3 H2O + 5 CO2 + Dolichyl diphosphate  (cytoplasm)

32. mevalonate kinase (ctp), EC 2.7.1.36
   CTP + (R)-mevalonate => CDP + (R)-5-phosphomevalonic acid  (cytoplasm)
   Genes: YALI1_B21004g

33. mevalonate kinase (gtp), EC 2.7.1.36
   GTP + (R)-mevalonate => GDP + (R)-5-phosphomevalonic acid  (cytoplasm)
   Genes: YALI1_B21004g

34. mevalonate kinase (UTP), EC 2.7.1.36
   UTP + (R)-mevalonate => UDP + (R)-5-phosphomevalonic acid  (cytoplasm)
   Genes: YALI1_B21004g

Subsystem: Terpenoid backbone biosynthesis